AGORA2 Streptococcus dysgalactiae subsp equisimilis RE378: Reactions with no subsystem
Organism: Streptococcus dysgalactiae subsp equisimilis RE378
15 reactions and 18 genes.

1. ATP synthase (four protons for one ATP), EC 3.6.3.14
   ADP [cytosol] + 4 proton [extracellular space] + hydrogenphosphate [cytosol] => ATP [cytosol] + Water [cytosol] + 3 proton [cytosol]
   Genes: GGS_RS03665 and unknown gene and GGS_RS03660 and (GGS_RS03675 or I6H74_RS05285 [WP_003050138.1]) and GGS_RS03655 and unknown genes and GGS_RS03670

2. cytochrome oxidase bd (ubiquinol-8: 2 protons), EC 1.10.3.14
   2 proton [cytosol] + 0.5 O2 [cytosol] + Ubiquinol-8 [cytosol] => Water [cytosol] + 2 proton [extracellular space] + Ubiquinone-8 [cytosol]
   Genes: 617121.3.83_17.peg or 617121.3.84_19.peg

3. Fe2 NAD oxidoreductase
   2 Fe2+ + proton + Nicotinamide adenine dinucleotide <=> 2 Fe3+ + Nicotinamide adenine dinucleotide - reduced  (cytosol)
   Genes: GGS_RS07315

4. bio1
   0.0079397 10-Formyltetrahydrofolate + 0.0079397 2-Demethylmenaquinone 8 + 0.0079397 5-Methyltetrahydrofolate + 0.0079397 acyl carrier protein + 0.0018061 Peptidoglycan polymer (n subunits) + 0.0079397 Adenosylcobalamin + 0.0018061 Anteisoheptadecanoyllipoteichoic acid (n=24), linked, unsubstituted + 0.0018061 Anteisoheptadecanoyllipoteichoic acid (n=24), linked, N-acetyl-D-glucosamine + 0.0018061 Anteisoheptadecanoyllipoteichoic acid (n=24), linked, D-alanine substituted + 0.0018061 Anteisoheptadecanoyllipoteichoic acid (n=24), linked, glucose substituted + 0.26756 L-alanine + 0.0079397 S-Adenosyl-L-methionine + 0.1934 L-arginine + 0.14833 L-asparagine + 0.14833 L-aspartate + 41.2914 ATP + 0.0079397 calcium(2+) + 0.0079397 Chloride + 0.0085871 cardiolipin (tetraoctadecanoyl, n-C18:0) + 0.0085871 cardiolipin (14-methyl-hexadecanoyl, anteiso-C17) + 0.0085871 cardiolipin (15-methyl-hexadecanoyl, iso-C17) + 0.0079397 Coenzyme A + 0.0079397 Co2+ + 0.026124 CTP + 0.0079397 Cu2+ + 0.056954 L-cysteine + 0.01626 dATP + 0.010616 dCTP + 0.010616 dGTP + DNA replication + 0.01626 dTTP + 0.0079397 Flavin adenine dinucleotide oxidized + 0.0079397 Fe2+ + 0.0079397 Fe3+ + 0.261 L-glutamine + 0.261 L-glutamate + 0.40933 Glycine + 0.0018061 glycerol teichoic acid (n=45), linked, unsubstituted + 0.0018061 glycerol teichoic acid (n=45), linked, D-ala substituted + 0.0018061 glycerol teichoic acid (n=45), linked, glucose substituted + 0.0079397 Reduced glutathione + 0.042403 GTP + 41.257 proton + 0.081948 L-histidine + 0.0018061 Isoheptadecanoyllipoteichoic acid (n=24), linked, unsubstituted + 0.0018061 Isoheptadecanoyllipoteichoic acid (n=24), linked, N-acetyl-D-glucosamine + 0.0018061 Isoheptadecanoyllipoteichoic acid (n=24), linked, D-alanine substituted + 0.0018061 Isoheptadecanoyllipoteichoic acid (n=24), linked, glucose substituted + 0.27043 L-isoleucine + 0.0079397 potassium + 0.34746 L-leucine + 0.3237 L-lysine + 0.1135 L-methionine + 0.0079397 magnesium + 0.0079397 Mn2+ + 0.0079397 Menaquinone 8 + 0.0079397 Nicotinamide adenine dinucleotide + 0.0079397 Nicotinamide adenine dinucleotide phosphate + 0.0085871 phosphatidylethanolamine (dioctadecanoyl, n-C18:0) + 0.0085871 Phosphatidylethanolamine (14-methyl-hexadecanoyl, anteiso-C17) + 0.0085871 Phosphatidylethanolamine (15-methyl-hexadecanoyl, iso-C17) + 0.0085871 Phosphatidylglycerol (dioctadecanoyl, n-C18:0) + 0.0085871 Phosphatidylglycerol (14-methyl-hexadecanoyl, anteiso-C17) + 0.0085871 Phosphatidylglycerol (15-methyl-hexadecanoyl, iso-C17) + 0.17619 L-phenylalanine + 0.0079397 Protoheme + 0.16103 L-proline + Protein biosynthesis + 0.0079397 Putrescine + 0.0079397 Pyridoxal 5-phosphate + 0.0079397 Ubiquinone-8 + 0.0079397 Riboflavin + RNA transcription + 0.21675 L-serine + 0.0079397 Siroheme + 0.0079397 sulfate + 0.0079397 Spermidine + 0.0018061 Stearoyllipoteichoic acid (n=24), linked, unsubstituted + 0.0018061 Stearoyllipoteichoic acid (n=24), linked, N-acetyl-D-glucosamine + 0.0018061 Stearoyllipoteichoic acid (n=24), linked, D-alanine substituted + 0.0018061 Stearoyllipoteichoic acid (n=24), linked, glucose substituted + 0.0018061 minor teichoic acid (acetylgalactosamine glucose phosphate, n=30) + 0.0079397 5,6,7,8-Tetrahydrofolate + 0.0079397 Thiamine diphosphate + 0.18684 L-threonine + 0.054496 L-tryptophan + 0.11104 L-tyrosine + 0.0018061 Undecaprenyl diphosphate + 0.028225 UTP + 0.30772 L-valine + 0.0079397 Zinc => 0.0072242 Peptidoglycan polymer (n-1 subunits) + 41.257 ADP + 0.0079397 apoprotein + Produced biomass + 0.0079397 Cobinamide + 0.0079397 5,6-Dimethylbenzimidazole + 45.354 Water + 41.2491 hydrogenphosphate + 0.1849 Diphosphate  (cytosol)

5. flavin reductase (NAD), EC 1.5.1.36, 1.5.1.41
   proton + Nicotinamide adenine dinucleotide - reduced + Riboflavin => Nicotinamide adenine dinucleotide + Reduced riboflavin  (cytosol)
   Genes: GGS_RS07160

6. frdo, EC 1.18.1.2
   Reduced ferredoxin + Nicotinamide adenine dinucleotide phosphate => Oxidized ferredoxin + proton + Nicotinamide adenine dinucleotide phosphate - reduced  (cytosol)
   Genes: WP_010922155.1

7. hydrogenase (ubiquinone-8: 2 protons), EC 1.12.99.6
   Hydrogen [cytosol] + 2 proton [cytosol] + Ubiquinone-8 [cytosol] => 2 proton [extracellular space] + Ubiquinol-8 [cytosol]
   Genes: unknown genes and GGS_RS00580 and unknown genes

8. NADH dehydrogenase (ubiquinone-8 ), EC 1.6.5.3
   proton + Nicotinamide adenine dinucleotide - reduced + Ubiquinone-8 => Nicotinamide adenine dinucleotide + Ubiquinol-8  (cytosol)
   Genes: WP_003059590.1 or WP_014611922.1 or GGS_RS00575 or WP_015017007.1

9. NADH dehydrogenase (ubiquinone-8 & 3.5 protons), EC 1.6.5.3
   4.5 proton [cytosol] + Nicotinamide adenine dinucleotide - reduced [cytosol] + Ubiquinone-8 [cytosol] => 3.5 proton [extracellular space] + Nicotinamide adenine dinucleotide [cytosol] + Ubiquinol-8 [cytosol]
   Genes: nox [WP_003056153.1]

10. NADH dehydrogenase (demethylmenaquinone-8 & 2.8 protons), EC 1.6.5.3
   2-Demethylmenaquinone 8 [cytosol] + 3.8 proton [cytosol] + Nicotinamide adenine dinucleotide - reduced [cytosol] => 2-Demethylmenaquinol 8 [cytosol] + 2.8 proton [extracellular space] + Nicotinamide adenine dinucleotide [cytosol]
   Genes: nox [WP_003056153.1]

11. NADH dehydrogenase (demethylmenaquinone-8 & 0 protons), EC 1.6.5.3
   2-Demethylmenaquinone 8 + proton + Nicotinamide adenine dinucleotide - reduced => 2-Demethylmenaquinol 8 + Nicotinamide adenine dinucleotide  (cytosol)
   Genes: WP_014611922.1 or GGS_RS00575 or WP_015017007.1 or WP_003059590.1

12. sn-glycerol 3-phosphate:quinone oxidoreductase
   Glycerol 3-phosphate + Chinone <=> Dihydroxyacetone phosphate + Hydroquinone  (cytosol)
   Genes: I6H74_RS02795 [WP_003053365.1]

13. cytochrome oxidase bd (menaquinol-8: 2 protons), EC 1.10.3.12
   2 proton [cytosol] + Menaquinol 8 [cytosol] + 0.5 O2 [cytosol] => Water [cytosol] + 2 proton [extracellular space] + Menaquinone 8 [cytosol]
   Genes: 617121.3.83_17.peg or 617121.3.84_19.peg

14. NADH dehydrogenase (menaquinone-8 & 0 protons), EC 1.6.5.3
   proton + Menaquinone 8 + Nicotinamide adenine dinucleotide - reduced => Menaquinol 8 + Nicotinamide adenine dinucleotide  (cytosol)
   Genes: WP_003059590.1 or GGS_RS00575 or WP_014611922.1 or WP_015017007.1

15. NADH dehydrogenase (menaquinone-8 & 2 protons), EC 1.6.5.3
   3 proton [cytosol] + Menaquinone 8 [cytosol] + Nicotinamide adenine dinucleotide - reduced [cytosol] => 2 proton [extracellular space] + Menaquinol 8 [cytosol] + Nicotinamide adenine dinucleotide [cytosol]
   Genes: nox [WP_003056153.1]